Cardiolipin Biosynthesis CL(i-15:0/16:0/i-24:0/25:0) (SMP0236140)

Organism: Homo sapiens
Category: Metabolite Pathway / Metabolic

Summary:
Cardiolipin (CL) is an important component of the inner mitochondrial membrane where it constitutes about 20% of the total lipid composition. It is essential for the optimal function of numerous enzymes that are involved in mitochondrial energy metabolism (Wikipedia). Cardiolipin biosynthesis occurs mainly in the mitochondria, but there also exists an alternative synthesis route for CDP-diacylglycerol that takes place in the endoplasmic reticulum. This second route may supplement this pathway. All membrane-localized enzymes are coloured dark green in the image. First, dihydroxyacetone phosphate (or glycerone phosphate) from glycolysis is used by the cytosolic enzyme glycerol-3-phosphate dehydrogenase [NAD(+)] to synthesize sn-glycerol 3-phosphate. Second, the mitochondrial outer membrane enzyme glycerol-3-phosphate acyltransferase esterifies an acyl-group to the sn-1 position of sn-glycerol 3-phosphate to form 1-acyl-sn-glycerol 3-phosphate (lysophosphatidic acid or LPA). Third, the enzyme 1-acyl-sn-glycerol-3-phosphate acyltransferase converts LPA into phosphatidic acid (PA or 1,2-diacyl-sn-glycerol 3-phosphate) by esterifying an acyl-group to the sn-2 position of the glycerol backbone. PA is then transferred to the inner mitochondrial membrane to continue cardiolipin synthesis. Fourth, magnesium-dependent phosphatidate cytidylyltransferase catalyzes the conversion of PA into CDP-diacylglycerol. Fifth, CDP-diacylglycerol--glycerol-3-phosphate 3-phosphatidyltransferase synthesizes phosphatidylglycerophosphate (PGP). Sixth, phosphatidylglycerophosphatase and protein-tyrosine phosphatase dephosphorylates PGP to form phosphatidylglycerol (PG). Last, cardiolipin synthase catalyzes the synthesis of cardiolipin by transferring a phosphatidyl group from a second CDP-diacylglycerol to PG. It requires a divalent metal cation cofactor.

Reactions among these elements:
1. Dihydroxyacetone phosphate + NADH => Glycerol 3-phosphate + NAD; catalysed by Glycerol-3-phosphate dehydrogenase [NAD(+)], cytoplasmic (GPD1)
2. Isopentadecanoyl-CoA + Glycerol 3-phosphate => Coenzyme A + LysoPA(i-15:0/0:0); catalysed by Glycerol-3-phosphate acyltransferase

Proteins:
Glycerol-3-phosphate dehydrogenase [NAD(+)], cytoplasmic (GPD1, P21695); 1-Acyl-sn-glycerol-3-phosphate acyltransferase epsilon (AGPAT5, Q9NUQ2); Phosphatidate cytidylyltransferase 2 (CDS2, O95674); CDP-diacylglycerol--glycerol-3-phosphate 3-phosphatidyltransferase, mitochondrial (PGS1, Q32NB8); Phosphatidylglycerophosphatase and protein-tyrosine phosphatase 1 (PTPMT1, Q8WUK0); Cardiolipin synthase (CRLS1, Q9UJA2); Glycerol-3-phosphate acyltransferase

Genes in the diagram:
GPAM

Metabolites:
Coenzyme A; Cytidine monophosphate; Cytidine triphosphate; Dihydroxyacetone phosphate; Glycerol 3-phosphate; Hydrogen Ion; Isopentadecanoyl-CoA; LysoPA(i-15:0/0:0); NAD; NADH; PA(i-15:0/16:0); PG(16:0/16:0); Phosphate; Pyrophosphate; Water

References:
PMID 16678169, PMID 21173190, PMID 22409430, PMID 16460752, PMID 24549054, PMID 7772607, PMID 14702039, PMID 17974005